Ubiquinone and other terpenoid-quinone biosynthesis in Arabidopsis thaliana
Subsystem of Model Exported from COBRA Toolbox (emilpaulitz/PCM), a genome-scale metabolic model of Arabidopsis thaliana. It holds 18 reactions and 14 genes.

- [PR010401] Phytyl_diphosphate + Homogentisate -> CO2, carbon dioxide + Diphosphate, Pyrophosphate + 2-Methyl-6-phytylquinol in the chloroplast. phytyl-diphosphate:homogentisate phytyltransferase (decarboxylating) (EC 2.5.1.115), encoded by HPT1. Imported from aragem model, gpr from Uniprot
- S-Adenosylmethionine + 2-Methyl-6-phytylquinol <-> Adenosylhomocysteine + H+, proton + 2,3-Dimethyl-5-phytylquinol in the chloroplast. S-adenosyl-L-methionine:2-methyl-6-phytyl-1,4-benzoquinol C3-methyltransferase (EC 2.1.1.295), encoded by APG1.
- S-Adenosylmethionine + Demethylphylloquinol <-> Adenosylhomocysteine + H+, proton + Phylloquinol in the chloroplast. S-adenosyl-L-methionine:2-phytyl-1,4-naphthoquinol C-methyltransferase (EC 2.1.1.329), encoded by MENG.
- 2 H+, proton + Chorismate <-> Isochorismate in the chloroplast. chorismate hydroxymutase (EC 5.4.4.2), encoded by ICS2 or EDS16.
- alpha-Ketoglutarate, 2-Oxoglutarate + 2 H+, proton + Isochorismate -> CO2, carbon dioxide + 2-Succinyl-5-enolpyruvyl-6-hydroxy-3-cyclohexene-1-carboxylate in the chloroplast. 2-succinyl-5-enolpyruvyl-6-hydroxy-3-cyclohexene-1-carboxylate synthase (EC 2.2.1.9), encoded by At1g68890/At1g68900. Imported from aragem model, gpr from Uniprot
- 2-Succinyl-5-enolpyruvyl-6-hydroxy-3-cyclohexene-1-carboxylate -> Pyruvate + H+, proton + (1R,6R)-6-Hydroxy-2-succinylcyclohexa-2,4-diene-1-carboxylate in the chloroplast. 2-succinyl-6-hydroxy-2,4-cyclohexadiene-1-carboxylate synthase (EC 4.2.99.20), encoded by At1g68890/At1g68900. Imported from aragem model, gpr from Uniprot
- Adenosine 5-triphosphate + CoA + 3 H+, proton + 2-Succinylbenzoate -> Diphosphate, Pyrophosphate + Adenosine 5-monophosphate + 2-Succinylbenzoyl-CoA in the chloroplast. O-succinylbenzoate:CoA ligase (AMP-forming) (EC 6.2.1.26), encoded by AAE14. Imported from aragem model, gpr from Uniprot
- 2-Succinylbenzoyl-CoA -> H2O, water + 1,4-Dihydroxy-2-naphthoyl-CoA in the chloroplast. 4-(2-carboxyphenyl)-4-oxobutanoyl-CoA dehydratase (cyclizing) (EC 4.1.3.36), encoded by GRMZM2G060156_T01.CDS or GRMZM2G060156_T02.CDS. Evidence and GPR from Uniprot or BRENDA
- NADPH + H+, proton + 2-Phytyl-1,4-naphthoquinone <-> NADP+ + Demethylphylloquinol in the chloroplast. NADPH:demethylphylloquinone oxidoreductase (EC 1.6.5.12), encoded by NDC1.
- S-Adenosylmethionine + 6-Geranylgeranyl-2-methylbenzene-1,4-diol <-> Adenosylhomocysteine + H+, proton + 6-Geranylgeranyl-2,3-dimethylbenzene-1,4-diol in the chloroplast. S-adenosyl-L-methionine:6-geranylgeranyl-2-methylbenzene-1,4-diol C3-methyltransferase (EC 2.1.1.295), encoded by APG1.
- NADH + H+, proton + Phylloquinone -> NAD+ + Phylloquinol in the chloroplast. NADH:phylloquinone oxidoreductase (EC 1.6.5.2), no gene assigned. Evidence and GPR from Uniprot or BRENDA
- (1R,6R)-6-Hydroxy-2-succinylcyclohexa-2,4-diene-1-carboxylate -> H2O, water + 2-Succinylbenzoate in the chloroplast. (1R,6R)-6-hydroxy-2-succinylcyclohexa-2,4-diene-1-carboxylate hydrolyase (2-succinylbenzoate-forming) (EC 4.2.1.113), encoded by At1g68890/At1g68900. Imported from aragem model, gpr from Uniprot
- 2,3-Dimethyl-5-phytylquinol <-> gamma-Tocopherol in the chloroplast. gamma-tocopherol lyase (decyclizing) (EC 5.5.1.24), encoded by VTE1.
- S-Adenosylmethionine + gamma-Tocopherol -> Adenosylhomocysteine + H+, proton + alpha-Tocopherol in the chloroplast. S-adenosyl-L-methionine:gamma-tocopherol 5-O-methyltransferase (EC 2.1.1.95), encoded by G-TMT. Imported from aragem model, gpr from Uniprot
- 2-Methyl-6-phytylquinol <-> delta-Tocopherol in the chloroplast. delta-tocopherol lyase (decyclizing) (EC 5.5.1.24), encoded by VTE1.
- S-Adenosylmethionine + delta-Tocopherol -> Adenosylhomocysteine + H+, proton + beta-Tocopherol in the chloroplast. S-adenosyl-L-methionine:delta-tocopherol 5-O-methyltransferase (EC 2.1.1.95), encoded by G-TMT. Imported from aragem model, gpr from Uniprot
- Geranylgeranyl_diphosphate + Homogentisate -> CO2, carbon dioxide + Diphosphate, Pyrophosphate + 6-Geranylgeranyl-2-methylbenzene-1,4-diol in the chloroplast. geranylgeranyl-diphosphate:homogentisate geranylgeranyltransferase (EC 2.5.1.116), encoded by Os06g0646900. Imported from aragem model, gpr from Uniprot
- [PR010401] Phytyl_diphosphate + 2-Carboxy-1,4-naphthoquinone -> CO2, carbon dioxide + Diphosphate, Pyrophosphate + 2-Phytyl-1,4-naphthoquinone in the chloroplast. phytyl-diphosphate:2-carboxy-1,4-naphthoquinone phytyltransferase (EC 2.5.1.130), encoded by ABC4. Evidence and GPR from Uniprot or BRENDA